A KEGG organism pathway
Organism: Geobacillus thermoleovorans CCB_US3_UF5 (Prokaryotes > Bacteria > Bacilli > Geobacillus)
Genes are placed on KEGG's reference pathway by orthology. The organism may not use every step.
Only part of this genome's gene assignments is listed here.

Reactions:
- L-Tyrosine <=> 3-(4-Hydroxyphenyl)pyruvate. L-Tyrosine + 2-Oxoglutarate <=> 3-(4-Hydroxyphenyl)pyruvate + L-Glutamate (R00734, EC 2.6.1.9). Catalysed by histidinol-phosphate aminotransferase: GTCCBUS3UF5_24850.
- 5-Carboxy-2-oxohept-3-enedioate => 2-Hydroxyhepta-2,4-dienedioate. 5-Carboxy-2-oxohept-3-enedioate <=> 2-Hydroxyhepta-2,4-dienedioate + CO2 (R04380, EC 4.1.1.68). Catalysed by 5-oxopent-3-ene-1,2,5-tricarboxylate decarboxylase / 2-hydroxyhepta-2,4-diene-1,7-dioate isomerase: GTCCBUS3UF5_33910.
- 2-Hydroxyhepta-2,4-dienedioate <=> 2-Oxohept-3-enedioate. 2-Oxohept-3-enedioate <=> 2-Hydroxyhepta-2,4-dienedioate (R04134, EC 5.3.3.-). Catalysed by 5-oxopent-3-ene-1,2,5-tricarboxylate decarboxylase / 2-hydroxyhepta-2,4-diene-1,7-dioate isomerase: GTCCBUS3UF5_33910.
- 3,4-Dihydroxyphenylethyleneglycol <=> 3,4-Dihydroxymandelaldehyde. 3,4-Dihydroxyphenylethyleneglycol + NAD+ <=> 3,4-Dihydroxymandelaldehyde + NADH + H+ (R04880, EC 1.1.1.1). Catalysed by S-(hydroxymethyl)glutathione dehydrogenase / alcohol dehydrogenase: GTCCBUS3UF5_11120, GTCCBUS3UF5_31190; alcohol dehydrogenase, propanol-preferring: GTCCBUS3UF5_8140.

Name of this pathway: Tyrosine metabolism - Geobacillus thermoleovorans CCB_US3_UF5
KEGG pathway gte00350
Class: Metabolism > Amino acid metabolism
